One subsystem of AGORA 1.03 Fusobacterium varium ATCC 27725, a genome-scale metabolic model of Fusobacterium varium ATCC 27725: 58 reactions and 21 genes.

- AMP + ATP ⇌ 2 ADP in the cytosol. Adenylate Kinase (EC 2.7.4.3), encoded by 469618.3.peg.30.
- AMP + GTP ⇌ ADP + GDP in the cytosol. Adentylate Kinase (GTP) (EC 2.7.4.10, 2.7.4.4), encoded by 469618.3.peg.30.
- ADPribose + H2O → AMP + 2 H+ + alpha-D-Ribose 5-phosphate in the cytosol. ADPribose Diphosphatase (EC 3.6.1.13), encoded by 469618.3.peg.2414.
- L-aspartate(1-) + GTP + IMP → N6-(1,2-Dicarboxyethyl)-AMP + GDP + 2 H+ + phosphate in the cytosol. Adenylosuccinate Synthase (EC 6.3.4.4), encoded by 469618.3.peg.773.
- H2O + adenosine 3,5-bismonophosphate(4-) → AMP + phosphate in the cytosol. 3, 5-Bisphosphate Nucleotidase (EC 3.1.3.7, 3.1.3.97), no gene assigned.
- ATP + Cytidine → ADP + CMP + H+ in the cytosol. ATPcytidine 5-Phosphotransferase (EC 2.7.1.213, 2.7.1.48), encoded by 469618.3.peg.988.
- Cytidine + GTP → CMP + GDP + H+ in the cytosol. cytidine kinase (GTP) (EC 2.7.1.213, 2.7.1.48), encoded by 469618.3.peg.988.
- ATP + CMP ⇌ ADP + CDP in the cytosol. Cytidylate Kinase (CMP) (EC 2.7.4.14, 2.7.4.25), encoded by 469618.3.peg.770.
- AMP + CTP ⇌ ADP + CDP in the cytosol. adenylate kinase (CTP), encoded by 469618.3.peg.30.
- ATP + CDP ⇌ ADP + CTP in the cytosol. Nucleoside-Diphosphate Kinase (ATP:CDP) (EC 2.7.4.6), no gene assigned.
- CTP + Reduced thioredoxin → dCTP + H2O + Oxidized thioredoxin in the cytosol. ribonucleoside-triphosphate reductase (CTP) (EC 1.17.4.2), encoded by 469618.3.peg.2719.
- AMP + dCTP ⇌ ADP + dCDP in the cytosol. adenylate kinase (dCTP), encoded by 469618.3.peg.30.
- ATP + dCMP ⇌ ADP + dCDP in the cytosol. Cytidylate Kinase (dCMP) (EC 2.7.4.13, 2.7.4.14, 2.7.4.25), encoded by 469618.3.peg.770.
- ATP + dCDP ⇌ ADP + dCTP in the cytosol. Nucleoside-Diphosphate Kinase (ATP:dCDP) (EC 2.7.4.6), no gene assigned.
- CDP + Reduced thioredoxin → dCDP + H2O + Oxidized thioredoxin in the cytosol. Ribonucleoside-Diphosphate Reductase (CDP) (EC 1.17.4.1), encoded by 469618.3.peg.1616 and 469618.3.peg.1617.
- ATP + dGMP ⇌ ADP + dGDP in the cytosol. Deoxyguanylate Kinase (dGMP:ATP) (EC 2.7.4.12, 2.7.4.13, 2.7.4.8), encoded by 469618.3.peg.313.
- AMP + dGTP ⇌ ADP + dGDP in the cytosol. adenylate kinase (dGTP), encoded by 469618.3.peg.30.
- ATP + dGDP ⇌ ADP + dGTP in the cytosol. Nucleoside-Diphosphate Kinase (ATP:dGDP) (EC 2.7.4.6), no gene assigned.
- dGTP + H2O → Deoxyguanosine + triphosphate(5-) in the cytosol. Nucleoside triphosphate tripolyhydrolase (EC 3.1.5.1), encoded by 469618.3.peg.1931.
- AMP + triphosphate(5-) ⇌ ADP + Diphosphate in the cytosol. adenylate kinase (Inorganic triphosphate) (EC 2.7.4.3), encoded by 469618.3.peg.30.
- Deoxyuridine + phosphate ⇌ 2-Deoxy-D-ribose 1-phosphate + uracil in the cytosol. Deoxyuridine Phosphorylase (EC 2.4.2.1, 2.4.2.2, 2.4.2.3), encoded by 469618.3.peg.1574.
- H2O + IMP + NAD+ → H+ + NADH + Xanthosine 5-phosphate in the cytosol. IMP Dehydrogenase (EC 1.1.1.205), encoded by 469618.3.peg.1594.
- ATP + L-glutamine + H2O + Xanthosine 5-phosphate → AMP + L-glutamate(1-) + GMP + 2 H+ + Diphosphate in the cytosol. GMP Synthase (EC 6.3.5.2), encoded by 469618.3.peg.870.
- ATP + GMP ⇌ ADP + GDP in the cytosol. Guanylate Kinase (GMP:ATP) (EC 2.7.4.8), encoded by 469618.3.peg.313.
- dATP + GMP ⇌ dADP + GDP in the cytosol. guanylate kinase (GMPdATP) (EC 2.7.4.8), encoded by 469618.3.peg.313.
- AMP + dATP ⇌ ADP + dADP in the cytosol. adenylate kinase (dATP), encoded by 469618.3.peg.30.
- ATP + dADP ⇌ ADP + dATP in the cytosol. Nucleoside-Diphosphate Kinase (ATP:dADP) (EC 2.7.4.6), no gene assigned.
- ATP + dAMP(2-) ⇌ ADP + dADP in the cytosol. ATP:AMP Phosphotransferase Ec:2.7.4.11, encoded by 469618.3.peg.30.
- GMP + H2O → Guanosine + phosphate in the cytosol. 5-Nucleotidase (GMP) (EC 3.1.3.5), encoded by 469618.3.peg.2656.
- H2O + Xanthosine 5-phosphate → phosphate + xanthosine in the cytosol. 5-Nucleotidase (XMP) (EC 3.1.3.5), encoded by 469618.3.peg.2656.
- phosphate + xanthosine ⇌ alpha-D-Ribose 1-phosphate + Xanthine in the cytosol. Purine-Nucleoside Phosphorylase (Xanthosine) (EC 2.4.2.-, 2.4.2.1), encoded by 469618.3.peg.1574.
- Adenosine + phosphate ⇌ Adenine + alpha-D-Ribose 1-phosphate in the cytosol. Purine-Nucleoside Phosphorylase (Adenosine) (EC 2.4.2.1), encoded by 469618.3.peg.1574.
- Adenine + H2O + H+ → Hypoxanthine + Ammonium in the cytosol. adenine deaminase (EC 3.5.4.2), encoded by 469618.3.peg.2108 or 469618.3.peg.2834.
- H2O + Hypoxanthine + NAD+ → H+ + NADH + Xanthine in the cytosol. hypoxanthine dehydrogenase (EC 1.17.1.4), encoded by 469618.3.peg.352.
- ATP + GDP ⇌ ADP + GTP in the cytosol. Nucleoside-Diphosphate Kinase (ATP:GDP) (EC 2.7.4.6), no gene assigned.
- ATP + UDP ⇌ ADP + UTP in the cytosol. Nucleoside-Diphosphate Kinase (ATP:UDP) (EC 2.7.4.6), no gene assigned.
- ATP + Ammonium + UTP → ADP + CTP + 2 H+ + phosphate in the cytosol. CTP Synthase (NH3) (EC 6.3.4.2), encoded by 469618.3.peg.692.
- Cytidine + UTP → CMP + H+ + UDP in the cytosol. UTPcytidine 5-phosphotransferase, encoded by 469618.3.peg.988.
- Reduced thioredoxin + UTP → dUTP + H2O + Oxidized thioredoxin in the cytosol. ribonucleoside-triphosphate reductase (UTP) (EC 1.17.4.2), encoded by 469618.3.peg.2719.
- AMP + dUTP ⇌ ADP + dUDP in the cytosol. adenylate kinase (dUTP), encoded by 469618.3.peg.30.
- ATP + dUDP ⇌ ADP + dUTP in the cytosol. Nucleoside-Diphosphate Kinase (ATP:dUDP) (EC 2.7.4.6), no gene assigned.
- ATP + dUMP ⇌ ADP + dUDP in the cytosol. ATP:dUMP Phosphotransferase, encoded by 469618.3.peg.16.
- AMP + UTP ⇌ ADP + UDP in the cytosol. Uridine triphosphate:AMP phosphotransferase, encoded by 469618.3.peg.30.
- dAMP(2-) + H2O → 2-deoxyadenosine + phosphate in the cytosol. 5-Nucleotidase (dAMP) (EC 3.1.3.5, 3.1.3.89), encoded by 469618.3.peg.2656.
- AMP + H2O → Adenosine + phosphate in the cytosol. 5-Nucleotidase (AMP) (EC 3.1.3.5), encoded by 469618.3.peg.2656.
- dGMP + H2O → Deoxyguanosine + phosphate in the cytosol. 5-Nucleotidase (dGMP) (EC 3.1.3.5, 3.1.3.89), encoded by 469618.3.peg.2656.
- ADP + Reduced thioredoxin → dADP + H2O + Oxidized thioredoxin in the cytosol. Ribonucleoside-Diphosphate Reductase (ADP) (EC 1.17.4.1), encoded by 469618.3.peg.1616 and 469618.3.peg.1617.
- GDP + Reduced thioredoxin → dGDP + H2O + Oxidized thioredoxin in the cytosol. Ribonucleoside-Diphosphate Reductase (GDP) (EC 1.17.4.1), encoded by 469618.3.peg.1616 and 469618.3.peg.1617.
- Reduced thioredoxin + UDP → dUDP + H2O + Oxidized thioredoxin in the cytosol. Ribonucleoside-Diphosphate Reductase (UDP) (EC 1.17.4.1), encoded by 469618.3.peg.1616 and 469618.3.peg.1617.
- ATP + Reduced thioredoxin → dATP + H2O + Oxidized thioredoxin in the cytosol. ribonucleoside-triphosphate reductase (ATP) (EC 1.17.4.2), encoded by 469618.3.peg.2719.
- GTP + Reduced thioredoxin → dGTP + H2O + Oxidized thioredoxin in the cytosol. ribonucleoside-triphosphate reductase (GTP) (EC 1.17.4.2), encoded by 469618.3.peg.2719.
- dUMP + 5,10-Methylenetetrahydrofolate → 7,8-Dihydrofolate + dTMP in the cytosol. Thymidylate Synthase (EC 2.1.1.45), encoded by 469618.3.peg.1584.
- ATP + dTMP → ADP + dTDP in the cytosol. DTMP Kinase (EC 2.7.4.12, 2.7.4.13, 2.7.4.9), encoded by 469618.3.peg.11.
- AMP + dTTP ⇌ ADP + dTDP in the cytosol. adenylate kinase (dTTP), encoded by 469618.3.peg.30.
- ATP + dTDP ⇌ ADP + dTTP in the cytosol. Nucleoside-Diphosphate Kinase (ATP:dTDP) (EC 2.7.4.6), no gene assigned.
- ATP + UMP ⇌ ADP + UDP in the cytosol. UMP Kinase (EC 2.7.4.14, 2.7.4.22, 2.7.4.4), encoded by 469618.3.peg.16.
- Cytidine + ITP(3-) → CMP + H+ + IDP(3-) in the cytosol. ITPcytidine 5-phosphotransferase, encoded by 469618.3.peg.770.
- ATP + IDP(3-) ⇌ ADP + ITP(3-) in the cytosol. Nucleoside-Diphosphate Kinase (ATP:IDP) (EC 2.7.4.6), no gene assigned.

Genes: 469618.3.peg.2108, 469618.3.peg.2834, 469618.3.peg.30, 469618.3.peg.2414, 469618.3.peg.773, 469618.3.peg.692, 469618.3.peg.988, 469618.3.peg.770, 469618.3.peg.313, 469618.3.peg.11, 469618.3.peg.1574, 469618.3.peg.870, 469618.3.peg.352, 469618.3.peg.1594, 469618.3.peg.2656, 469618.3.peg.1931, 469618.3.peg.1616, 469618.3.peg.1617, 469618.3.peg.2719, 469618.3.peg.1584, 469618.3.peg.16

Subsystem: Nucleotide interconversion